Biosynthesis of amino acids - Francisella tularensis subsp. holarctica 425
KEGG pathway ftz01230
Organism: Francisella tularensis subsp. holarctica 425 (Prokaryotes > Bacteria > other Gammaproteobacteria > Francisella)
Genes are placed on KEGG's reference pathway by orthology. The organism may not use every step.
Class: Pathway map

Valine/isoleucine biosynthesis, pyruvate => valine / 2-oxobutanoate => isoleucine (module M00019, complete in this genome):
Step 1: Pyruvate => (S)-2-Acetolactate. (S)-2-Acetolactate + CO2 <=> 2 Pyruvate (R00226, EC 2.2.1.6). Catalysed by acetolactate synthase I/II/III large subunit: CH68_982; acetolactate synthase I/III small subunit: CH68_984.
Step 2: (S)-2-Acetolactate <=> 3-Hydroxy-3-methyl-2-oxobutanoic acid (R05071, EC 1.1.1.86). Catalysed by ketol-acid reductoisomerase: ilvC (CH68_985).
Step 3: 3-Hydroxy-3-methyl-2-oxobutanoic acid => (R)-2,3-Dihydroxy-3-methylbutanoate. (R)-2,3-Dihydroxy-3-methylbutanoate + NADP+ <=> 3-Hydroxy-3-methyl-2-oxobutanoic acid + NADPH + H+ (R04440, EC 1.1.1.86). Catalysed by ketol-acid reductoisomerase: ilvC.
* Alternative to steps 2-3: (S)-2-Acetolactate => (R)-2,3-Dihydroxy-3-methylbutanoate. (R)-2,3-Dihydroxy-3-methylbutanoate + NADP+ <=> (S)-2-Acetolactate + NADPH + H+ (R04439, EC 1.1.1.86). Catalysed by ketol-acid reductoisomerase: ilvC.
Step 4: (R)-2,3-Dihydroxy-3-methylbutanoate => 3-Methyl-2-oxobutanoic acid. (R)-2,3-Dihydroxy-3-methylbutanoate <=> 3-Methyl-2-oxobutanoic acid + H2O (R04441, EC 4.2.1.9). Catalysed by dihydroxy-acid dehydratase: CH68_981.
Step 5: 3-Methyl-2-oxobutanoic acid <=> L-Valine. L-Valine + 2-Oxoglutarate <=> 3-Methyl-2-oxobutanoic acid + L-Glutamate (R01214, EC 2.6.1.42). Catalysed by branched-chain amino acid aminotransferase: ilvE (CH68_132).
Step 6: New starting compound: 2-Oxobutanoate => (S)-2-Aceto-2-hydroxybutanoate. Pyruvate + 2-Oxobutanoate <=> (S)-2-Aceto-2-hydroxybutanoate + CO2 (R08648, EC 2.2.1.6). Catalysed by acetolactate synthase I/II/III large subunit: CH68_982; acetolactate synthase I/III small subunit: CH68_984.
Step 7: (S)-2-Aceto-2-hydroxybutanoate <=> (R)-3-Hydroxy-3-methyl-2-oxopentanoate (R05069, EC 1.1.1.86). Catalysed by ketol-acid reductoisomerase: ilvC.
Step 8: (R)-3-Hydroxy-3-methyl-2-oxopentanoate => (R)-2,3-Dihydroxy-3-methylpentanoate. (R)-2,3-Dihydroxy-3-methylpentanoate + NADP+ <=> (R)-3-Hydroxy-3-methyl-2-oxopentanoate + NADPH + H+ (R05068, EC 1.1.1.86). Catalysed by ketol-acid reductoisomerase: ilvC.
Step 9: (R)-2,3-Dihydroxy-3-methylpentanoate => (S)-3-Methyl-2-oxopentanoic acid. (R)-2,3-Dihydroxy-3-methylpentanoate <=> (S)-3-Methyl-2-oxopentanoic acid + H2O (R05070, EC 4.2.1.9). Catalysed by dihydroxy-acid dehydratase: CH68_981.
Step 10: (S)-3-Methyl-2-oxopentanoic acid <=> L-Isoleucine. L-Isoleucine + 2-Oxoglutarate <=> (S)-3-Methyl-2-oxopentanoic acid + L-Glutamate (R02199, EC 2.6.1.42). Catalysed by branched-chain amino acid aminotransferase: ilvE.

Shikimate pathway, phosphoenolpyruvate + erythrose-4P => chorismate (module M00022, complete in this genome):
Step 1: Phosphoenolpyruvate + D-Erythrose 4-phosphate => 2-Dehydro-3-deoxy-D-arabino-heptonate 7-phosphate. Phosphoenolpyruvate + D-Erythrose 4-phosphate + H2O <=> 2-Dehydro-3-deoxy-D-arabino-heptonate 7-phosphate + Orthophosphate (R01826, EC 2.5.1.54). Catalysed by 3-deoxy-7-phosphoheptulonate synthase: CH68_1342.
Step 2: 2-Dehydro-3-deoxy-D-arabino-heptonate 7-phosphate => 3-Dehydroquinate. 2-Dehydro-3-deoxy-D-arabino-heptonate 7-phosphate <=> 3-Dehydroquinate + Orthophosphate (R03083, EC 4.2.3.4). Catalysed by 3-dehydroquinate synthase: aroB (CH68_865).
Step 3: 3-Dehydroquinate => 3-Dehydroshikimate. 3-Dehydroquinate <=> 3-Dehydroshikimate + H2O (R03084, EC 4.2.1.10). Catalysed by 3-dehydroquinate dehydratase II: aroQ (CH68_1725).
Step 4: 3-Dehydroshikimate => Shikimate. Shikimate + NADP+ <=> 3-Dehydroshikimate + NADPH + H+ (R02413, EC 1.1.1.25). Catalysed by shikimate dehydrogenase: aroE (CH68_184).
Step 5: Shikimate => Shikimate 3-phosphate. ATP + Shikimate <=> ADP + Shikimate 3-phosphate (R02412, EC 2.7.1.71). Catalysed by shikimate kinase: aroK (CH68_864).
Step 6: Shikimate 3-phosphate => 5-O-(1-Carboxyvinyl)-3-phosphoshikimate. Phosphoenolpyruvate + Shikimate 3-phosphate <=> Orthophosphate + 5-O-(1-Carboxyvinyl)-3-phosphoshikimate (R03460, EC 2.5.1.19). Catalysed by 3-phosphoshikimate 1-carboxyvinyltransferase: aroA (CH68_921).
Step 7: 5-O-(1-Carboxyvinyl)-3-phosphoshikimate => Chorismate. 5-O-(1-Carboxyvinyl)-3-phosphoshikimate <=> Chorismate + Orthophosphate (R01714, EC 4.2.3.5). Catalysed by chorismate synthase: aroC (CH68_401).

Tryptophan biosynthesis, chorismate => tryptophan (module M00023, complete in this genome):
Step 1: Chorismate => Anthranilate. Chorismate + Ammonia <=> Anthranilate + Pyruvate + H2O (R00985, EC 4.1.3.27). Catalysed by anthranilate synthase component I: trpE (CH68_2130); anthranilate synthase component II: CH68_1366, CH68_2129. Alternatively: Chorismate + L-Glutamine <=> Anthranilate + Pyruvate + L-Glutamate (R00986, EC 4.1.3.27). Catalysed by anthranilate synthase component I: trpE; anthranilate synthase component II: CH68_1366, CH68_2129.
Step 2: Anthranilate => N-(5-Phospho-D-ribosyl)anthranilate. N-(5-Phospho-D-ribosyl)anthranilate + Diphosphate <=> Anthranilate + 5-Phospho-alpha-D-ribose 1-diphosphate (R01073, EC 2.4.2.18). Catalysed by anthranilate phosphoribosyltransferase: trpD (CH68_2128).
Step 3: N-(5-Phospho-D-ribosyl)anthranilate <=> 1-(2-Carboxyphenylamino)-1-deoxy-D-ribulose 5-phosphate (R03509, EC 5.3.1.24). Catalysed by indole-3-glycerol phosphate synthase / phosphoribosylanthranilate isomerase: CH68_2121.
Step 4: 1-(2-Carboxyphenylamino)-1-deoxy-D-ribulose 5-phosphate => Indoleglycerol phosphate. 1-(2-Carboxyphenylamino)-1-deoxy-D-ribulose 5-phosphate <=> Indoleglycerol phosphate + CO2 + H2O (R03508, EC 4.1.1.48). Catalysed by indole-3-glycerol phosphate synthase / phosphoribosylanthranilate isomerase: CH68_2121.
Step 5: Indoleglycerol phosphate => L-Tryptophan. L-Serine + Indoleglycerol phosphate <=> L-Tryptophan + D-Glyceraldehyde 3-phosphate + H2O (R02722, EC 4.2.1.20). Catalysed by tryptophan synthase alpha chain: trpA (CH68_92); tryptophan synthase beta chain: trpB (CH68_93).

Glycolysis, core module involving three-carbon compounds (module M00002, complete in this genome):
Step 1: Glycerone phosphate <=> D-Glyceraldehyde 3-phosphate. D-Glyceraldehyde 3-phosphate <=> Glycerone phosphate (R01015, EC 5.3.1.1). Catalysed by triosephosphate isomerase (TIM): tpiA (CH68_1933).
Step 2: D-Glyceraldehyde 3-phosphate <=> 3-Phospho-D-glyceroyl phosphate. D-Glyceraldehyde 3-phosphate + Orthophosphate + NAD+ <=> 3-Phospho-D-glyceroyl phosphate + NADH + H+ (R01061, EC 1.2.1.12). Catalysed by glyceraldehyde 3-phosphate dehydrogenase (phosphorylating): gap (CH68_1232).
Step 3: 3-Phospho-D-glyceroyl phosphate <=> 3-Phospho-D-glycerate. ATP + 3-Phospho-D-glycerate <=> ADP + 3-Phospho-D-glyceroyl phosphate (R01512, EC 2.7.2.3). Catalysed by phosphoglycerate kinase: CH68_1233.
Step 4: 3-Phospho-D-glycerate <=> 2-Phospho-D-glycerate. 2-Phospho-D-glycerate <=> 3-Phospho-D-glycerate (R01518, EC 5.4.2.12). Catalysed by 2,3-bisphosphoglycerate-independent phosphoglycerate mutase: gpmI (CH68_1617).
Step 5: 2-Phospho-D-glycerate <=> Phosphoenolpyruvate. 2-Phospho-D-glycerate <=> Phosphoenolpyruvate + H2O (R00658, EC 4.2.1.11). Catalysed by enolase 1/2/3: eno (CH68_1653).
Step 6: Phosphoenolpyruvate => Pyruvate. ATP + Pyruvate <=> ADP + Phosphoenolpyruvate (R00200, EC 2.7.1.40). Catalysed by pyruvate kinase: pyk (CH68_1234).

Threonine biosynthesis, aspartate => homoserine => threonine (module M00018, complete in this genome):
Step 1: L-Aspartate => 4-Phospho-L-aspartate. ATP + L-Aspartate <=> ADP + 4-Phospho-L-aspartate (R00480, EC 2.7.2.4). Catalysed by bifunctional aspartokinase / homoserine dehydrogenase 1: CH68_530.
Step 2: 4-Phospho-L-aspartate => L-Aspartate 4-semialdehyde. L-Aspartate 4-semialdehyde + Orthophosphate + NADP+ <=> 4-Phospho-L-aspartate + NADPH + H+ (R02291, EC 1.2.1.11). Catalysed by aspartate-semialdehyde dehydrogenase: asd (CH68_529).
Step 3: L-Aspartate 4-semialdehyde => L-Homoserine. L-Homoserine + NAD+ <=> L-Aspartate 4-semialdehyde + NADH + H+ (R01773, EC 1.1.1.3). Catalysed by bifunctional aspartokinase / homoserine dehydrogenase 1: CH68_530. Alternatively: L-Homoserine + NADP+ <=> L-Aspartate 4-semialdehyde + NADPH + H+ (R01775, EC 1.1.1.3). Catalysed by bifunctional aspartokinase / homoserine dehydrogenase 1: CH68_530.
Step 4: L-Homoserine => O-Phospho-L-homoserine. ATP + L-Homoserine <=> ADP + O-Phospho-L-homoserine (R01771, EC 2.7.1.39). Catalysed by homoserine kinase: CH68_531.
Step 5: O-Phospho-L-homoserine => L-Threonine. O-Phospho-L-homoserine + H2O <=> L-Threonine + Orthophosphate (R01466, EC 4.2.3.1). Catalysed by threonine synthase: thrC (CH68_532), CH68_977.

Pentose phosphate pathway, non-oxidative phase, fructose-6P => ribose-5P (module M00007, complete in this genome):
Step 1: D-Fructose 6-phosphate + D-Glyceraldehyde 3-phosphate <=> D-Erythrose 4-phosphate + D-Xylulose 5-phosphate (R01067, EC 2.2.1.1). Catalysed by transketolase: tkt (CH68_1231).
Step 2: D-Erythrose 4-phosphate + D-Fructose 6-phosphate <=> Sedoheptulose 7-phosphate + D-Glyceraldehyde 3-phosphate. Sedoheptulose 7-phosphate + D-Glyceraldehyde 3-phosphate <=> D-Erythrose 4-phosphate + D-Fructose 6-phosphate (R08575, EC 2.2.1.2). Catalysed by transaldolase: tal (CH68_1191).
Step 3: Sedoheptulose 7-phosphate + D-Glyceraldehyde 3-phosphate <=> D-Ribose 5-phosphate + D-Xylulose 5-phosphate (R01641, EC 2.2.1.1). Catalysed by transketolase: tkt.
Step 4: D-Xylulose 5-phosphate <=> D-Ribulose 5-phosphate. D-Ribulose 5-phosphate <=> D-Xylulose 5-phosphate (R01529, EC 5.1.3.1). Catalysed by ribulose-phosphate 3-epimerase: rpe (CH68_1560).
Step 5: D-Ribulose 5-phosphate <=> D-Ribose 5-phosphate. D-Ribose 5-phosphate <=> D-Ribulose 5-phosphate (R01056, EC 5.3.1.6). Catalysed by ribose 5-phosphate isomerase A: rpiA (CH68_795).

Serine biosynthesis, glycerate-3P => serine (module M00020, complete in this genome):
Step 1: 3-Phospho-D-glycerate <=> 3-Phosphonooxypyruvate. 3-Phospho-D-glycerate + NAD+ <=> 3-Phosphonooxypyruvate + NADH + H+ (R01513, EC 1.1.1.95). Catalysed by D-3-phosphoglycerate dehydrogenase / 2-oxoglutarate reductase: CH68_771.
Step 2: 3-Phosphonooxypyruvate <=> O-Phospho-L-serine. O-Phospho-L-serine + 2-Oxoglutarate <=> 3-Phosphonooxypyruvate + L-Glutamate (R04173, EC 2.6.1.52). Catalysed by phosphoserine aminotransferase: CH68_1092.
Step 3: O-Phospho-L-serine => L-Serine. O-Phospho-L-serine + H2O <=> L-Serine + Orthophosphate (R00582, EC 3.1.3.3). Catalysed by phosphoserine phosphatase: CH68_1454.

Citrate cycle, first carbon oxidation, oxaloacetate => 2-oxoglutarate (module M00010, complete in this genome):
Step 1: Oxaloacetate + Acetyl-CoA => Citrate. Citrate + CoA <=> Acetyl-CoA + H2O + Oxaloacetate (R00351, EC 2.3.3.1). Catalysed by citrate synthase: gltA (CH68_1942).
Step 2: Citrate => Isocitrate. Citrate <=> cis-Aconitate + H2O (R01325, EC 4.2.1.3). Catalysed by aconitate hydratase A / 2-methylisocitrate dehydratase: acnA (CH68_1924). Then: Isocitrate <=> cis-Aconitate + H2O (R01900, EC 4.2.1.3). Catalysed by aconitate hydratase A / 2-methylisocitrate dehydratase: acnA. Alternatively: Citrate <=> Isocitrate (R01324, EC 4.2.1.3). Catalysed by aconitate hydratase A / 2-methylisocitrate dehydratase: acnA.
Step 3: Isocitrate => 2-Oxoglutarate. Isocitrate + NADP+ <=> Oxalosuccinate + NADPH + H+ (R01899, EC 1.1.1.42). Catalysed by isocitrate dehydrogenase: CH68_635. Then: Oxalosuccinate <=> 2-Oxoglutarate + CO2 (R00268, EC 1.1.1.42). Catalysed by isocitrate dehydrogenase: CH68_635. Alternatively: Isocitrate + NADP+ <=> 2-Oxoglutarate + CO2 + NADPH + H+ (R00267, EC 1.1.1.42). Catalysed by isocitrate dehydrogenase: CH68_635.

Phenylalanine biosynthesis, chorismate => phenylpyruvate => phenylalanine (module M00024, partly present):
Step 1: Chorismate <=> Prephenate (R01715, EC 5.4.99.5). Catalysed by chorismate mutase: CH68_36; chorismate mutase: aroH (CH68_347).
Step 2: Prephenate => Phenylpyruvate. Prephenate <=> Phenylpyruvate + H2O + CO2 (R01373, EC 4.2.1.51, 4.2.1.91). Catalysed by cyclohexadienyl dehydratase: CH68_197; prephenate dehydratase: pheA (CH68_1443).
Step 3: Phenylpyruvate => L-Phenylalanine. L-Phenylalanine + 2-Oxoglutarate <=> Phenylpyruvate + L-Glutamate (R00694, EC 2.6.1.1). Catalysed by aspartate aminotransferase: CH68_411, CH68_851.

Tyrosine biosynthesis, chorismate => HPP => tyrosine (module M00025, partly present):
Step 1: Chorismate => Prephenate. Reaction R01715 (CH68_36, aroH), as in step 1 of module M00024.
Step 2: Prephenate => 3-(4-Hydroxyphenyl)pyruvate. Prephenate + NAD+ <=> 3-(4-Hydroxyphenyl)pyruvate + CO2 + NADH + H+ (R01728, EC 1.3.1.12). Catalysed by prephenate dehydrogenase: CH68_41.
Step 3: 3-(4-Hydroxyphenyl)pyruvate => L-Tyrosine. L-Tyrosine + 2-Oxoglutarate <=> 3-(4-Hydroxyphenyl)pyruvate + L-Glutamate (R00734, EC 2.6.1.1). Catalysed by aspartate aminotransferase: CH68_411, CH68_851.

Further reactions:
* meso-2,6-Diaminoheptanedioate => L-Lysine. meso-2,6-Diaminoheptanedioate <=> L-Lysine + CO2 (R00451, EC 4.1.1.20). Catalysed by diaminopimelate decarboxylase: CH68_1989, lysA (CH68_287).
* L-Methionine => S-Adenosyl-L-methionine. Orthophosphate + Diphosphate + S-Adenosyl-L-methionine <=> ATP + L-Methionine + H2O (R00177, EC 2.5.1.6). Catalysed by S-adenosylmethionine synthetase: metK (CH68_1884).
* D-Fructose 1,6-bisphosphate <=> D-Glyceraldehyde 3-phosphate. D-Fructose 1,6-bisphosphate <=> Glycerone phosphate + D-Glyceraldehyde 3-phosphate (R01068, EC 4.1.2.13). Catalysed by fructose-bisphosphate aldolase, class II: fba (CH68_1235).
* (S)-1-Pyrroline-5-carboxylate => L-Proline. L-Proline + NADP+ <=> (S)-1-Pyrroline-5-carboxylate + NADPH + H+ (R01251, EC 1.5.1.2). Catalysed by pyrroline-5-carboxylate reductase: proC (CH68_593).
* (R)-2-Methylmalate => 2-Methylmaleate. (R)-2-Methylmalate <=> 2-Methylmaleate + H2O (R03896, EC 4.2.1.35). Catalysed by 3-isopropylmalate/(R)-2-methylmalate dehydratase large subunit: leuC (CH68_2046); 3-isopropylmalate/(R)-2-methylmalate dehydratase small subunit: leuD (CH68_2045).
* 2-Methylmaleate => D-erythro-3-Methylmalate. 2-Methylmaleate + H2O <=> D-erythro-3-Methylmalate (R03898, EC 4.2.1.35). Catalysed by 3-isopropylmalate/(R)-2-methylmalate dehydratase large subunit: leuC; 3-isopropylmalate/(R)-2-methylmalate dehydratase small subunit: leuD.
* L-Arogenate => L-Phenylalanine. L-Arogenate <=> L-Phenylalanine + H2O + CO2 (R00691, EC 4.2.1.51, 4.2.1.91). Catalysed by cyclohexadienyl dehydratase: CH68_197; prephenate dehydratase: pheA.
* D-Ribose 5-phosphate => 5-Phospho-alpha-D-ribose 1-diphosphate. ATP + D-Ribose 5-phosphate <=> AMP + 5-Phospho-alpha-D-ribose 1-diphosphate (R01049, EC 2.7.6.1). Catalysed by ribose-phosphate pyrophosphokinase: prs (CH68_1018).
* 3-Methyl-2-oxobutanoic acid => alpha-Isopropylmalate. alpha-Isopropylmalate + CoA <=> Acetyl-CoA + 3-Methyl-2-oxobutanoic acid + H2O (R01213, EC 2.3.3.13). Catalysed by 2-isopropylmalate synthase: CH68_130.
* alpha-Isopropylmalate => (2R,3S)-3-Isopropylmalate. (2R,3S)-3-Isopropylmalate <=> alpha-Isopropylmalate (R10170, EC 4.2.1.33). Catalysed by 3-isopropylmalate/(R)-2-methylmalate dehydratase large subunit: leuC; 3-isopropylmalate/(R)-2-methylmalate dehydratase small subunit: leuD.
* L-Aspartate <=> Oxaloacetate. L-Aspartate + 2-Oxoglutarate <=> Oxaloacetate + L-Glutamate (R00355, EC 2.6.1.1). Catalysed by aspartate aminotransferase: CH68_411, CH68_851.
* L-Aspartate => L-Alanine. L-Aspartate <=> L-Alanine + CO2 (R00397, EC 4.1.1.12). Catalysed by aspartate 4-decarboxylase: aspD (CH68_339).
* L-Aspartate => L-Asparagine. ATP + L-Aspartate + L-Glutamine + H2O <=> AMP + Diphosphate + L-Asparagine + L-Glutamate (R00578, EC 6.3.5.4). Catalysed by asparagine synthase (glutamine-hydrolysing): asnB (CH68_647).
* L-Glutamate => L-Glutamine. ATP + L-Glutamate + Ammonia <=> ADP + Orthophosphate + L-Glutamine (R00253, EC 6.3.1.2). Catalysed by glutamine synthetase: CH68_2055.
* Glycine <=> L-Serine. 5,10-Methylenetetrahydrofolate + Glycine + H2O <=> Tetrahydrofolate + L-Serine (R00945, EC 2.1.2.1). Catalysed by glycine hydroxymethyltransferase: CH68_760.
* L-Serine => Pyruvate. L-Serine <=> Pyruvate + Ammonia (R00220, EC 4.3.1.17). Catalysed by L-serine dehydratase: CH68_1441.
* L-Ornithine => L-Proline. L-Ornithine <=> L-Proline + Ammonia (R00671, EC 4.3.1.12). Catalysed by ornithine cyclodeaminase: CH68_625.
* (S)-1-Pyrroline-5-carboxylate => L-Proline. L-Proline + NAD+ <=> (S)-1-Pyrroline-5-carboxylate + NADH + H+ (R01248, EC 1.5.1.2). Catalysed by pyrroline-5-carboxylate reductase: proC.
* L-Leucine <=> 4-Methyl-2-oxopentanoate. L-Leucine + 2-Oxoglutarate <=> 4-Methyl-2-oxopentanoate + L-Glutamate (R01090, EC 2.6.1.42). Catalysed by branched-chain amino acid aminotransferase: ilvE.

Modules complete in this genome:
* Valine/isoleucine biosynthesis, pyruvate => valine / 2-oxobutanoate => isoleucine (M00019)
* Serine biosynthesis, glycerate-3P => serine (M00020)
* Shikimate pathway, phosphoenolpyruvate + erythrose-4P => chorismate (M00022)
* Tryptophan biosynthesis, chorismate => tryptophan (M00023)
* Citrate cycle, first carbon oxidation, oxaloacetate => 2-oxoglutarate (M00010)
* Glycolysis, core module involving three-carbon compounds (M00002)
* PRPP biosynthesis, ribose-5P => PRPP (M00005)
* Pentose phosphate pathway, non-oxidative phase, fructose-6P => ribose-5P (M00007)
* Threonine biosynthesis, aspartate => homoserine => threonine (M00018)
